One subsystem of Path2Models BMID000000142279, a genome-scale metabolic model of Taylorella equigenitalis 14/56: 15 reactions and 7 genes.
The model assigns no subsystems; reactions are grouped by the KEGG pathway of their KEGG reaction, so a group may be only a fragment of its pathway. Arrows are two-way because the pipeline did not curate directions.

reaction | equation | compartment | EC | gene rule | PMID
S-adenosyl-L-methionine:3-polyprenylcatechol 1-O-methyltransferase | H(+) + S-adenosyl-L-homocysteine + 2-Polyprenyl-6-methoxyphenol <=> S-adenosyl-L-methionine + 2-Polyprenyl-6-hydroxyphenol | intracellular | 2.1.1.222 | KUK_0424 | -
2-polyprenylphenol,NADPH:oxygen oxidoreductase (6-hydroxylating) | H2O + NADP(+) + 2-Polyprenyl-6-hydroxyphenol <=> H(+) + dioxygen + 2-Polyprenylphenol + NADPH | intracellular | - | KUK_1226 | -
4-hydroxy-3-polyprenylbenzoate carboxy-lyase | H(+) + 4-Hydroxy-3-polyprenylbenzoate <=> CO(2) + 2-Polyprenylphenol | intracellular | 4.1.1.- | KUK_0326 or KUK_1244 | -
3-octaprenyl-4-hydroxybenzoate carboxy-lyase | H(+) + 4-hydroxy-3-octaprenylbenzoate <=> CO(2) + 2-octaprenylphenol | intracellular | 4.1.1.- | KUK_0326 or KUK_1244 | -
R04987 | 3-(all-trans-octaprenyl)benzene-1,2-diol + H2O + NADP(+) <=> H(+) + 2-octaprenylphenol + dioxygen + NADPH | intracellular | 1.14.13.- | KUK_1226 | -
S-adenosyl-L-methionine:3-(all-trans-octaprenyl)benzene-1,2-diol 2-O-methyltransferase | H(+) + 2-methoxy-6-(all-trans-octaprenyl)phenol + S-adenosyl-L-homocysteine <=> S-adenosyl-L-methionine + 3-(all-trans-octaprenyl)benzene-1,2-diol | intracellular | 2.1.1.222, 2.1.1.64 | KUK_0424 | -
R08781 | S-adenosyl-L-homocysteine + Ubiquinone <=> S-adenosyl-L-methionine + 2-Polyprenyl-3-methyl-5-hydroxy-6-methoxy-1,4-benzoquinone | intracellular | 2.1.1.114, 2.1.1.64 | KUK_0424 | -
R05614 | H(+) + S-adenosyl-L-homocysteine + Ubiquinone-8 <=> S-adenosyl-L-methionine + 5-hydroxy-6-methoxy-3-methyl-2-octaprenyl-1,4-benzoquinone | intracellular | 2.1.1.64 | KUK_0424 | -
R06859 | H(+) + Phylloquinone + S-adenosyl-L-homocysteine <=> S-adenosyl-L-methionine + demethylphylloquinone | intracellular | 2.1.1.163 | KUK_1224 | -
S-adenosyl-L-methione:demethylmenaquinone methyltransferase | H(+) + S-adenosyl-L-homocysteine + Menaquinone <=> S-adenosyl-L-methionine + 2-Demethylmenaquinone | intracellular | 2.1.1.163 | KUK_1224 | -
R08774 | S-adenosyl-L-homocysteine + 2-Polyprenyl-3-methyl-6-methoxy-1,4-benzoquinone <=> S-adenosyl-L-methionine + 2-Polyprenyl-6-methoxy-1,4-benzoquinone | intracellular | 2.1.1.201 | KUK_1224 | -
methyltransferase | H(+) + S-adenosyl-L-homocysteine + 2-Octaprenyl-3-methyl-6-methoxy-1,4-benzoquinone <=> S-adenosyl-L-methionine + 6-methoxy-2-octaprenyl-1,4-benzoquinone | intracellular | 2.1.1.163, 2.1.1.201 | KUK_1224 | -
L-tyrosine:2-oxoglutarate aminotransferase | 2-oxoglutarate + L-tyrosine zwitterion <=> 3-(4-hydroxyphenyl)pyruvate + L-glutamate | intracellular | 2.6.1.1, 2.6.1.5, 2.6.1.57, 2.6.1.9 | KUK_0695 | -
Polyisopentenylpyrolinate:4-hydroxybenzoate nonaprenyltransferase | H(+) + diphosphate(3-) + 4-Hydroxy-3-polyprenylbenzoate <=> 4-hydroxybenzoate + all-trans-Polyprenyl diphosphate | intracellular | 2.5.1.-, 2.5.1.39 | KUK_1057 | -
all-trans-octaprenyl-diphosphate:4-hydroxybenzoate 3-octaprenyltransferase | 4-hydroxybenzoate + all-trans-Octaprenyl diphosphate <=> diphosphate(3-) + 4-hydroxy-3-octaprenylbenzoate | intracellular | 2.5.1.-, 2.5.1.39 | KUK_1057 | -

Subsystem: Ubiquinone and other terpenoid-quinone biosynthesis